A KEGG organism pathway
Organism: Bordetella holmesii 44057 (Prokaryotes > Bacteria > Betaproteobacteria > Bordetella)
The steps and any description are KEGG's general ones. This genome's genes are matched to them by orthology.
Only part of this genome's gene assignments is listed here.

Reaction sequence 1 (genes listed for only part of it):
1) Tetrahydrofolate <=> 5,10-Methylenetetrahydrofolate. 5,10-Methylenetetrahydrofolate + Glycine + H2O <=> Tetrahydrofolate + L-Serine (R00945, EC 2.1.2.1). Catalysed by glycine hydroxymethyltransferase: D558_2023.
2) 5,10-Methylenetetrahydrofolate <=> 5,10-Methenyltetrahydrofolate. 5,10-Methylenetetrahydrofolate + NADP+ <=> 5,10-Methenyltetrahydrofolate + NADPH (R01220, EC 1.5.1.5). Catalysed by methylenetetrahydrofolate dehydrogenase (NADP+) / methenyltetrahydrofolate cyclohydrolase: D558_3312.
3) 5,10-Methenyltetrahydrofolate <=> 10-Formyltetrahydrofolate. 5,10-Methenyltetrahydrofolate + H2O <=> 10-Formyltetrahydrofolate + H+ (R01655, EC 3.5.4.9). Catalysed by methylenetetrahydrofolate dehydrogenase (NADP+) / methenyltetrahydrofolate cyclohydrolase: D558_3312.
4) 10-Formyltetrahydrofolate <=> Tetrahydrofolate. Reaction R00943.

Reaction sequence 2 (genes listed for only part of it):
1) L-Methionine => S-Adenosyl-L-methionine. Orthophosphate + Diphosphate + S-Adenosyl-L-methionine <=> ATP + L-Methionine + H2O (R00177, EC 2.5.1.6). Catalysed by S-adenosylmethionine synthetase: metK (D558_1251).
2) S-Adenosyl-L-methionine => S-Adenosyl-L-homocysteine. Reaction R04858.
3) S-Adenosyl-L-homocysteine => L-Homocysteine. S-Adenosyl-L-homocysteine + H2O <=> Adenosine + L-Homocysteine (R00192, EC 3.13.2.1). Catalysed by adenosylhomocysteinase: ahcY (D558_1246).
4) L-Serine + L-Homocysteine => L-Cystathionine. Reaction R01290.

Further reactions:
* 5-Methyltetrahydrofolate <=> Tetrahydrofolate. 5-Methyltetrahydrofolate + L-Homocysteine <=> Tetrahydrofolate + L-Methionine (R00946, EC 2.1.1.13). Catalysed by 5-methyltetrahydrofolate--homocysteine methyltransferase: metH (D558_1882).
* Tetrahydrofolate <=> 5,10-Methylenetetrahydrofolate. [Protein]-S8-aminomethyldihydrolipoyllysine + Tetrahydrofolate <=> Dihydrolipoylprotein + 5,10-Methylenetetrahydrofolate + Ammonia (R04125, EC 2.1.2.10). Catalysed by glycine cleavage system T protein (aminomethyltransferase): gcvT (D558_0499).
* 5,10-Methylenetetrahydrofolate <=> Dihydrofolate. dUMP + 5,10-Methylenetetrahydrofolate <=> Dihydrofolate + dTMP (R02101, EC 2.1.1.45). Catalysed by thymidylate synthase: thyA (D558_0481).
* Dihydrofolate <=> Tetrahydrofolate. Tetrahydrofolate + NAD+ <=> Dihydrofolate + NADH + H+ (R00936, EC 1.5.1.3). Catalysed by dihydrofolate reductase: dhfrIII (D558_0482).
* Dihydrofolate <=> Tetrahydrofolate. Tetrahydrofolate + NADP+ <=> Dihydrofolate + NADPH + H+ (R00939, EC 1.5.1.3). Catalysed by dihydrofolate reductase: dhfrIII.
* 5,10-Methylenetetrahydrofolate => 5-Methyltetrahydrofolate. 5-Methyltetrahydrofolate + NAD+ <=> 5,10-Methylenetetrahydrofolate + NADH + H+ (R07168, EC 1.5.1.54). Catalysed by methylenetetrahydrofolate reductase (NADH): metF (D558_1244).
* 5,10-Methenyltetrahydrofolate => Folinic acid. Folinic acid <=> 5,10-Methenyltetrahydrofolate + H2O (R02300, EC 2.1.2.10). Catalysed by glycine cleavage system T protein (aminomethyltransferase): gcvT.
* Folinic acid => 5,10-Methenyltetrahydrofolate. ATP + Folinic acid + H+ <=> ADP + Orthophosphate + 5,10-Methenyltetrahydrofolate (R02301, EC 6.3.3.2). Catalysed by 5-formyltetrahydrofolate cyclo-ligase: D558_1232.
* 5,10-Methenyltetrahydrofolate => Tetrahydrofolate. 5'-Phosphoribosylglycinamide + 5,10-Methenyltetrahydrofolate + H2O <=> 5'-Phosphoribosyl-N-formylglycinamide + Tetrahydrofolate (R04326, EC 2.1.2.2). Catalysed by phosphoribosylglycinamide formyltransferase 1: purN (D558_3247).
* 10-Formyltetrahydrofolate => Tetrahydrofolate. 10-Formyltetrahydrofolate + H2O <=> Formate + Tetrahydrofolate (R00944, EC 3.5.1.10). Catalysed by formyltetrahydrofolate deformylase: purU (D558_0983).
* 10-Formyltetrahydrofolate <=> Tetrahydrofolate. 10-Formyltetrahydrofolate + 5'-Phosphoribosylglycinamide <=> Tetrahydrofolate + 5'-Phosphoribosyl-N-formylglycinamide (R04325, EC 2.1.2.2). Catalysed by phosphoribosylglycinamide formyltransferase 1: purN.
* 10-Formyltetrahydrofolate <=> Tetrahydrofolate. 10-Formyltetrahydrofolate + 1-(5'-Phosphoribosyl)-5-amino-4-imidazolecarboxamide <=> Tetrahydrofolate + 1-(5'-Phosphoribosyl)-5-formamido-4-imidazolecarboxamide (R04560, EC 2.1.2.3). Catalysed by phosphoribosylaminoimidazolecarboxamide formyltransferase / IMP cyclohydrolase: purH (D558_0305).
* Folate => Tetrahydrofolate. Tetrahydrofolate + 2 NAD+ <=> Folate + 2 NADH + 2 H+ (R00937, EC 1.5.1.3). Catalysed by dihydrofolate reductase: dhfrIII.
* Folate => Tetrahydrofolate. Tetrahydrofolate + 2 NADP+ <=> Folate + 2 NADPH + 2 H+ (R00940, EC 1.5.1.3). Catalysed by dihydrofolate reductase: dhfrIII.
* Folate <=> Dihydrofolate. Dihydrofolate + NAD+ <=> Folate + NADH + H+ (R02235, EC 1.5.1.3). Catalysed by dihydrofolate reductase: dhfrIII.
* Folate <=> Dihydrofolate. Dihydrofolate + NADP+ <=> Folate + NADPH + H+ (R02236, EC 1.5.1.3). Catalysed by dihydrofolate reductase: dhfrIII.

Other genes on the map:
* gcvP (D558_0497): glycine cleavage system P protein (glycine dehydrogenase) [K00281; EC 1.4.4.2]
* D558_2399: dihydrolipoyl dehydrogenase [K00382; EC 1.8.1.4]
* D558_3305: dihydrolipoyl dehydrogenase [K00382; EC 1.8.1.4]
* D558_3667: putative dihydrolipoamide dehydrogenase [K00382; EC 1.8.1.4]
* gcvH (D558_0498): glycine cleavage system H protein [K02437]

Name of this pathway: One carbon pool by folate - Bordetella holmesii 44057
KEGG pathway bhm00670
Class: Metabolism > Metabolism of cofactors and vitamins

Modules complete in this genome:
* Glycine cleavage system (M00621)
